AGORA2 Ruminococcaceae nov ERR1022448: Pyrimidine catabolism
Organism: Ruminococcaceae nov ERR1022448
13 reactions and 8 genes.

1. DCMP Deaminase, EC 3.5.4.12
   dCMP + H2O + H+ ⇌ dUMP + Ammonium  (cytosol)
   Genes: ERR1022448.contigs.RAST.CDS.482
   Rhea 22927; KEGG R01663; MetaNetX MNXR97185

2. Deoxycytidine Deaminase, EC 3.5.4.5
   Deoxycytidine + H2O + H+ → Deoxyuridine + Ammonium  (cytosol)
   Genes: ERR1022448.contigs.RAST.CDS.414
   Rhea 13436; KEGG R02485; MetaNetX MNXR97207

3. Dihydropyrimidinase (5, 6-Dihydrouracil), EC 3.5.2.2
   5,6-dihydrouracil + H2O → N-carbamoyl-beta-alaninate + H+  (cytosol)
   Genes: ERR1022448.contigs.RAST.CDS.1440
   Rhea 16124; KEGG R02269; MetaNetX MNXR97432

4. B-Ureidopropionase, EC 3.5.1.6
   N-carbamoyl-beta-alaninate + H2O + 2 H+ → beta-alanine + CO2 + Ammonium  (cytosol)
   Genes: ERR1022448.contigs.RAST.CDS.1435
   KEGG R00905; MetaNetX MNXR96347

5. Dihydropyrimidinase (Dihydrothymine), EC 3.5.2.2
   5,6-dihydrothymine + H2O → 3-Ureidoisobutyrate + H+  (cytosol)
   Genes: ERR1022448.contigs.RAST.CDS.1440
   MetaNetX MNXR97433

6. Beta-Ureidopropionase (D-3-Amino-Isobutanoate Forming)
   3-Ureidoisobutyrate + H2O + 2 H+ → D-3-Amino-isobutanoate + CO2 + Ammonium  (cytosol)
   Genes: ERR1022448.contigs.RAST.CDS.1435
   MetaNetX MNXR96346

7. Dihydrothymin Dehydrogenase (NADP), EC 1.3.1.2
   5,6-dihydrothymine + NADP+ ⇌ H+ + NADPH + Thymine  (cytosol)
   Genes: ERR1022448.contigs.RAST.CDS.1439
   MetaNetX MNXR97815

8. dihydrouracil dehydrogenase (NADP) irreversible
   5,6-dihydrouracil + NADP+ → H+ + NADPH + uracil  (cytosol)
   Genes: ERR1022448.contigs.RAST.CDS.1439

9. Pyrimidine-Nucleoside Phosphorylase (Uracil), EC 2.4.2.2, 2.4.2.3
   phosphate + Uridine ⇌ alpha-D-Ribose 1-phosphate + uracil  (cytosol)
   Genes: ERR1022448.contigs.RAST.CDS.2341
   Rhea 24391; KEGG R01876; MetaNetX MNXR103377

10. pyrimidine-nucleoside phosphorylase (cytosine), EC 2.4.2.2
   cytosine + alpha-D-Ribose 1-phosphate → Cytidine + phosphate  (cytosol)
   Genes: ERR1022448.contigs.RAST.CDS.2341

11. Cytidine Deaminase, EC 3.5.4.5
   Cytidine + H2O + H+ → Ammonium + Uridine  (cytosol)
   Genes: ERR1022448.contigs.RAST.CDS.414
   Rhea 16072; KEGG R01878; MetaNetX MNXR97039

12. DUTP Diphosphatase, EC 3.6.1.-, 3.6.1.23, 3.6.1.9
   dUTP + H2O → dUMP + H+ + Diphosphate  (cytosol)
   Genes: ERR1022448.contigs.RAST.CDS.1523
   Rhea 10251; KEGG R02100; MetaNetX MNXR97822

13. P1,P4-Bis(5-nucleosyl)-tetraphosphate nucleotidohydrolase, EC 3.6.1.17
   H2O + P1,P4-Bis(5-uridyl) tetraphosphate; UppppU ⇌ 2 H+ + UMP + UTP  (cytosol)
   Genes: ERR1022448.contigs.RAST.CDS.771
   MetaNetX MNXR73713

Genes: ERR1022448.contigs.RAST.CDS.1435, ERR1022448.contigs.RAST.CDS.414, ERR1022448.contigs.RAST.CDS.482, ERR1022448.contigs.RAST.CDS.1440, ERR1022448.contigs.RAST.CDS.1439, ERR1022448.contigs.RAST.CDS.1523, ERR1022448.contigs.RAST.CDS.2341, ERR1022448.contigs.RAST.CDS.771